Lactobacillus sp. UMNPBX6 (Tjmoutinho/Lactobacillus): Fatty acid biosynthesis
Organism: Lactobacillus sp. UMNPBX6
18 reactions and 4 genes.
The model file names no subsystems; reactions are grouped by the subsystem or pathway that their identifiers have in BiGG, VMH, KEGG or MetaCyc, so a group may be only a fragment of its pathway.

1. Dodecanoyl-[acyl-carrier protein]:malonyl-CoA C-acyltransferase(decarboxylating, oxoacyl- and enoyl-reducing) (rxn05324_c), EC 1.3.1.9, 2.3.1.86
   NADH + 2 H+ + (2E)-Dodecenoyl-[acp] => NAD + Dodecanoyl-ACP  (cytosol)
   Genes: 2042041_._3_._peg_._876

2. dodecanoyl-[acyl-carrier-protein]:malonyl-[acyl-carrier-protein] C-acyltransferase (decarboxylating) (rxn05345_c), EC 2.3.1.179, 2.3.1.180, 2.3.1.41
   Dodecanoyl-ACP + Malonyl-acyl-carrierprotein- => CO2 + 3-oxotetradecanoyl-acp + ACP  (cytosol)
   Genes: 2042041_._3_._peg_._866 and 2042041_._3_._peg_._870

3. [Acyl-carrier-protein] acetyltransferase (rxn05458_c)
   CoA + H+ + hexadecanoyl-acp <=> Palmitoyl-CoA + ACP  (cytosol)
   Genes: 2042041_._3_._peg_._868

4. Malonyl-CoA:[acyl-carrier-protein] S-malonyltransferase (rxn05465_c), EC 2.3.1.39, 2.3.1.85, 2.3.1.86
   H+ + Malonyl-CoA + ACP <=> CoA + Malonyl-acyl-carrierprotein-  (cytosol)
   Genes: 2042041_._3_._peg_._868

5. butyryl-[acyl-carrier protein]:malonyl-[acyl-carrier-protein] C-acyltransferase (decarboxylating) (rxn05346_c), EC 2.3.1.179, 2.3.1.180, 2.3.1.41
   Butyryl-ACP + Malonyl-acyl-carrierprotein- => CO2 + 3-Oxohexanoyl-[acp] + ACP  (cytosol)
   Genes: 2042041_._3_._peg_._866 and 2042041_._3_._peg_._870

6. acetyl-CoA:[acyl-carrier-protein] S-acetyltransferase (rxn05349_c), EC 2.3.1.179, 2.3.1.180, 2.3.1.38
   Acetyl-CoA + ACP <=> CoA + Acetyl-ACP  (cytosol)
   Genes: 2042041_._3_._peg_._866 and 2042041_._3_._peg_._870

7. Acyl-[acyl-carrier-protein]:malonyl-[acyl-carrier-protein] C-acyltransferase (decarboxylating) (rxn05347_c), EC 2.3.1.179, 2.3.1.180, 2.3.1.41
   Malonyl-acyl-carrierprotein- + Acetyl-ACP => CO2 + Acetoacetyl-ACP + ACP  (cytosol)
   Genes: 2042041_._3_._peg_._866 and 2042041_._3_._peg_._870

8. hexanoyl-[acyl-carrier protein]:malonyl-[acyl-carrier-protein] C-acyltransferase (decarboxylating) (rxn05350_c), EC 2.3.1.179, 2.3.1.180, 2.3.1.41
   H+ + Hexanoyl-ACP + Malonyl-acyl-carrierprotein- => CO2 + 3-oxooctanoyl-acp + ACP  (cytosol)
   Genes: 2042041_._3_._peg_._866 and 2042041_._3_._peg_._870

9. Decanoyl-[acyl-carrier protein]:malonyl-[acyl-carrier-protein] C-acyltransferase (decarboxylating) (rxn05348_c), EC 2.3.1.179, 2.3.1.180, 2.3.1.41
   Decanoyl-ACP + Malonyl-acyl-carrierprotein- => CO2 + 3-oxododecanoyl-acp + ACP  (cytosol)
   Genes: 2042041_._3_._peg_._866 and 2042041_._3_._peg_._870

10. Tetradecanoyl-[acyl-carrier protein]:malonyl-[acyl-carrier-protein] C-acyltransferase (decarboxylating) (rxn05344_c), EC 2.3.1.179, 2.3.1.180, 2.3.1.41
   Myristoyl-ACP + Malonyl-acyl-carrierprotein- => CO2 + 3-oxohexadecanoyl-acp + ACP  (cytosol)
   Genes: 2042041_._3_._peg_._866 and 2042041_._3_._peg_._870

11. Octanoyl-[acyl-carrier protein]:malonyl-[acyl-carrier-protein] C-acyltransferase (decarboxylating) (rxn05343_c), EC 2.3.1.179, 2.3.1.180, 2.3.1.41
   Octanoyl-ACP + Malonyl-acyl-carrierprotein- => CO2 + 3-oxodecanoyl-acp + ACP  (cytosol)
   Genes: 2042041_._3_._peg_._866 and 2042041_._3_._peg_._870

12. Decanoyl-[acyl-carrier protein]:malonyl-CoA C-acyltransferase(decarboxylating, oxoacyl- and enoyl-reducing) (rxn05327_c), EC 1.3.1.9, 2.3.1.86
   NADH + 2 H+ + (2E)-Decenoyl-[acp] => NAD + Decanoyl-ACP  (cytosol)
   Genes: 2042041_._3_._peg_._876

13. Butyryl-[acyl-carrier protein]:malonyl-CoA C-acyltransferase(decarboxylating, oxoacyl- and enoyl-reducing) (rxn05322_c), EC 1.3.1.9, 2.3.1.86
   NADH + 2 H+ + But-2-enoyl-[acyl-carrier protein] => NAD + Butyryl-ACP  (cytosol)
   Genes: 2042041_._3_._peg_._876

14. rxn07579 (rxn07579_c), EC 1.3.1.-, 1.3.1.9
   NADH + H+ + (2E)-Octadecenoyl-[acp] <=> NAD + Stearoyl-[acyl-carrier protein]  (cytosol)
   Genes: 2042041_._3_._peg_._876

15. Octanoyl-[acyl-carrier protein]:malonyl-CoA C-acyltransferase(decarboxylating, oxoacyl- and enoyl-reducing) (rxn05325_c), EC 1.3.1.9, 2.3.1.86
   NADH + H+ + (2E)-Octenoyl-[acp] => NAD + Octanoyl-ACP  (cytosol)
   Genes: 2042041_._3_._peg_._876

16. Hexadecanoyl-[acyl-carrier protein]:malonyl-CoA C-acyltransferase(decarboxylating, oxoacyl- and enoyl-reducing) (rxn05328_c), EC 1.3.1.9, 2.3.1.86
   NADH + H+ + (2E)-Hexadecenoyl-[acp] => NAD + hexadecanoyl-acp  (cytosol)
   Genes: 2042041_._3_._peg_._876

17. Tetradecanoyl-[acyl-carrier protein]:malonyl-CoA C-acyltransferase(decarboxylating, oxoacyl- and enoyl-reducing) (rxn05323_c), EC 1.3.1.9, 2.3.1.86
   NADH + 2 H+ + (2E)-Tetradecenoyl-[acp] => NAD + Myristoyl-ACP  (cytosol)
   Genes: 2042041_._3_._peg_._876

18. Hexanoyl-[acyl-carrier protein]:malonyl-CoA C-acyltransferase(decarboxylating, oxoacyl- and enoyl-reducing) (rxn05326_c), EC 1.3.1.9, 2.3.1.86
   NADH + H+ + (2E)-Hexenoyl-[acp] => NAD + Hexanoyl-ACP  (cytosol)
   Genes: 2042041_._3_._peg_._876

Genes: 2042041_._3_._peg_._866, 2042041_._3_._peg_._870, 2042041_._3_._peg_._876, 2042041_._3_._peg_._868